Biotin metabolism in Staphylococcus aureus (strain N315)
Subsystem of Path2Models BMID000000140807, a genome-scale metabolic model of Staphylococcus aureus (strain N315). It holds 17 reactions and 12 genes.
The model assigns no subsystems; reactions are grouped by the KEGG pathway of their KEGG reaction, so a group may be only a fragment of its pathway. Arrows are two-way because the pipeline did not curate directions.

reaction | equation | compartment | EC | gene rule | PMID
Biotinyl-5'-AMP:apo-[carboxylase] ligase (AMP-forming) | H(+) + AMP + Holo-[carboxylase] <-> biotinyl-5'-AMP + Apo-[carboxylase] | intracellular | 6.3.4.10, 6.3.4.11, 6.3.4.15, 6.3.4.9 | SA1289 | -
biotin:CoA ligase (AMP-forming) | H(+) + ATP + biotin <-> diphosphate(3-) + biotinyl-5'-AMP | intracellular | 6.2.1.11, 6.3.4.10, 6.3.4.11, 6.3.4.15, 6.3.4.9 | SA1289 | -
6-Carboxyhyxanoate:CoA ligase (AMP-forming) | diphosphate(3-) + AMP + pimeloyl-CoA(5-) <-> CoA + pimelate(2-) + ATP | intracellular | 6.2.1.14 | SA2211 | -
dethiobiotin:sulfur sulfurtransferase | 2 H(+) + dethiobiotin(1-) + 2 S-adenosyl-L-methionine + 2 e(-) + a sulfur acceptor <-> biotin + 2 5'-deoxyadenosine + 2 L-methionine zwitterion | intracellular | 2.8.1.6 | SA2213 | -
7,8-Diaminononanoate:carbon-dioxide cyclo-ligase | 3 H(+) + dethiobiotin(1-) + ADP + phosphate <-> 7,8-diaminononanoate cation + CO(2) + ATP | intracellular | 6.3.3.3 | SA2215 | -
6-Carboxyhexanoyl-CoA:L-alanine C-carboxyhexanoyltransferase (decarboxylating) | H(+) + L-alanine zwitterion + pimeloyl-CoA(5-) <-> 8-amino-7-oxononanoic acid zwitterion + CoA + CO(2) | intracellular | 2.3.1.47 | SA2212 | -
S-Adenosyl-L-methionine:8-amino-7-oxononanoate aminotransferase | 8-amino-7-oxononanoic acid zwitterion + S-adenosyl-L-methionine <-> 7,8-diaminononanoate cation + S-adenosyl-4-methylthio-2-oxobutanoate | intracellular | 2.6.1.62 | SA2214 | -
RXN-11484.c | 8-amino-7-oxononanoic acid zwitterion + CO(2) + holo-[acyl-carrier protein] <-> Pimelyl-[acyl-carrier protein] + L-alanine zwitterion | intracellular | 2.3.1.47 | SA2212 | -
glutaryl-[acp]-methyl-ester:malonyl-[acyl-carrier protein] C-acyltransferase (decarboxylating) | CO(2) + holo-[acyl-carrier protein] + 3-Ketopimeloyl-[acp] methyl ester <-> carboxyacetyl-[acyl-carrier protein] + Glutaryl-[acp] methyl ester | intracellular | 2.3.1.179, 2.3.1.41 | SA0843 | -
glutaryl-[acp]-methyl-ester:NADP+ oxidoreductase | H(+) + NADPH + Enoylglutaryl-[acp] methyl ester <-> NADP(+) + Glutaryl-[acp] methyl ester | intracellular | 1.3.1.10 | SA0869 | -
3-hydroxyglutaryl-[acp]-methyl-ester:NADP+ oxidoreductase | H(+) + NADPH + 3-Ketoglutaryl-[acp] methyl ester <-> NADP(+) + 3-Hydroxyglutaryl-[acp] methyl ester | intracellular | 1.1.1.100 | SA1074 or SA1123 | -
3-hydroxyglutaryl-[acp]-methyl-ester hydro-lyase | H2O + Enoylglutaryl-[acp] methyl ester <-> 3-Hydroxyglutaryl-[acp] methyl ester | intracellular | 4.2.1.59 | SA1901 | -
3-hydroxypimeloyl-[acp]-methyl-ester:NADP+ oxidoreductase | H(+) + NADPH + 3-Ketopimeloyl-[acp] methyl ester <-> NADP(+) + 3-Hydroxypimeloyl-[acp] methyl ester | intracellular | 1.1.1.100 | SA1074 or SA1123 | -
3-hydroxypimeloyl-[acp]-methyl-ester hydro-lyase | H2O + Enoylpimeloyl-[acp] methyl ester <-> 3-Hydroxypimeloyl-[acp] methyl ester | intracellular | 4.2.1.59 | SA1901 | -
pimelyl-[acyl-carrier protein]-methyl-ester:NADP+ oxidoreductase | H(+) + NADPH + Enoylpimeloyl-[acp] methyl ester <-> Pimelyl-[acyl-carrier protein] methyl ester + NADP(+) | intracellular | 1.3.1.10 | SA0869 | -
malonyl-[acyl-carrier protein]-methyl-ester:malonyl-[acyl-carrier protein] C-acyltransferase | CO(2) + holo-[acyl-carrier protein] + 3-Ketoglutaryl-[acp] methyl ester <-> carboxyacetyl-[acyl-carrier protein] + Malonyl-[acp] methyl ester | intracellular | 2.3.1.179, 2.3.1.41 | SA0843 | -
R04869 | 2 H2O + Holo-[carboxylase] <-> Biocytin + 2 a peptide | intracellular | 3.4.-.- | SA1360 | -

Genes: SA1289, SA2213, SA2215, SA2214, SA1360, SA2212, SA2211, SA1074, SA1123, SA1901, SA0869, SA0843